SRR9220031.asm1 (Gibbons-Lab/2021_microbiome_course_data): Alternate Carbon and Nitrogen source, Amines and Polyamines Metabolism
Organism: an organism or community that the file does not name
15 reactions and 3 genes.
The model file names no subsystems; reactions are grouped by the subsystem or pathway that their identifiers have in BiGG, VMH, KEGG or MetaCyc, so a group may be only a fragment of its pathway.

- Creatine cytosol + H2O -> Sarcosine + Urea in the cytosol. Creatinase, no gene assigned.
- N,N-Dimethylglycine + H2O + NAD+ <-> Formaldehyde + H+ + NADH + Sarcosine in the cytosol. Dimethylglycine dehydrogenase, no gene assigned.
- L-Carnitine + NAD+ -> 3 dehydrocarnitine + H+ + NADH in the cytosol. Carnitine 3 dehydrogenase, no gene assigned.
- 3 dehydrocarnitine + Succinyl-CoA -> 3 dehydrocarnitine coenzyme A + Succinate in the cytosol. 3 oxoacid CoA transferase  Succinyl CoA dehydrocarnitine, no gene assigned.
- CoA + 3 dehydrocarnitine coenzyme A <-> Acetyl-CoA + Glycine betaine coenzyme A in the cytosol. Glycine betaine CoA C acetyltransferase, no gene assigned.
- Glycine betaine coenzyme A + H2O -> CoA + Glycine betaine + H+ in the cytosol. Glycine betaine CoA thioesterase, no gene assigned.
- Glycine betaine + H2O + O2 -> N,N-Dimethylglycine + Formaldehyde + Hydrogen peroxide in the cytosol. Glycine betaine demethylase, no gene assigned.
- Creatinine + H2O + H+ -> N Methylhydantoin + Ammonium in the cytosol. Creatinine iminohydrolase, encoded by k141_66_28.
- ATP + 2 H2O + N Methylhydantoin -> N Carbamoylsarcosine + ADP + 2 H+ + Phosphate in the cytosol. N methylhydantoinase  ATP hydrolysing, no gene assigned.
- N Carbamoylsarcosine + H2O + 2 H+ -> CO2 + Ammonium + Sarcosine in the cytosol. N carbamoylsarcosine amidohydrolase, no gene assigned.
- Gamma-glutamyl-gamma-butyraldehyde + H2O + NAD+ <-> Gamma-glutamyl-gamma aminobutyric acid + 2 H+ + NADH in the cytosol. Gamma glutamyl gamma aminobutyric acid dehydrogenase, no gene assigned.
- Gamma glutamyl gamma delta Aminovalerate acid + H2O -> 5-Aminopentanoate + L-Glutamate in the cytosol. Gamma glutamyl delta amino valeric acid hydrolase, encoded by k141_74_157.
- 1,5-Diaminopentane + ATP + L-Glutamate -> ADP + Gamma glutamyl cadaverine synthase + H+ + Phosphate in the cytosol. Gamma glutamyl cadaverine synthase, encoded by k141_41_40.
- Gamma glutamyl cadaverine synthase + H2O + O2 -> Gamma glutamyl delta Aminopentanal + Hydrogen peroxide + Ammonium in the cytosol. Gamma glutamyl cadaverine oxidase, no gene assigned.
- Gamma glutamyl delta Aminopentanal + H2O + NAD+ <-> Gamma glutamyl gamma delta Aminovalerate acid + 2 H+ + NADH in the cytosol. Gamma glutamyl delta aminovalerate dehydrogenase, no gene assigned.